Pyruvate metabolism in Hyperthermus butylicus (strain DSM 5456 / JCM 9403)
Subsystem of Path2Models BMID000000140823, a genome-scale metabolic model of Hyperthermus butylicus (strain DSM 5456 / JCM 9403). It holds 20 reactions and 33 genes.
The model assigns no subsystems; reactions are grouped by the KEGG pathway of their KEGG reaction, so a group may be only a fragment of its pathway. Arrows are two-way because the pipeline did not curate directions.

- CoA + acetate + ATP ⇌ acetyl-CoA(4-) + ADP + phosphate in the intracellular. Acetate:CoA ligase (ADP-forming) (EC 6.2.1.13), encoded by HBUT_RS00785 [Hbut_0152] or HBUT_RS06985 [Hbut_1336] or HBUT_RS06990 [Hbut_1337] or MetaCyc_GC56_995_MONOMER.
- H(+) + CO(2) + reduced ferredoxin + acetyl-CoA(4-) ⇌ CoA + oxidized ferredoxin + pyruvate in the intracellular. pyruvate:ferredoxin 2-oxidoreductase (CoA-acetylating) (EC 1.2.7.-, 1.2.7.1), encoded by HBUT_RS03465 [Hbut_0667] or HBUT_RS03470 [Hbut_0668] or HBUT_RS03475 [Hbut_0669] or porB [Hbut_0670] or porB [Hbut_0729] or HBUT_RS03820 [Hbut_0730] or HBUT_RS03825 [Hbut_0731] or HBUT_RS03830 [Hbut_0732] or HBUT_RS05545 [Hbut_1061] or MetaCyc_GC56_667_MONOMER or MetaCyc_GC56_732_MONOMER or MetaCyc_GC56_668_MONOMER or MetaCyc_GC56_669_MONOMER or MetaCyc_GC56_670_MONOMER.
- pyruvate + ATP ⇌ H(+) + ADP + phosphoenolpyruvate in the intracellular. ATP:pyruvate 2-O-phosphotransferase (EC 2.7.1.40), encoded by pyk [Hbut_0985] or ndk [Hbut_0549] or MetaCyc_GC56_985_MONOMER.
- H(+) + oxaloacetate + GTP ⇌ CO(2) + GDP(2-) + phosphoenolpyruvate in the intracellular. GTP:oxaloacetate carboxy-lyase (adding GTP;phosphoenolpyruvate-forming) (EC 4.1.1.32), encoded by HBUT_RS07550 [Hbut_1445] or MetaCyc_GC56_1445_MONOMER.
- H(+) + CO(2) + phosphoenolpyruvate + IDP ⇌ ITP(3-) + oxaloacetate in the intracellular. ITP:oxaloacetate carboxy-lyase (adding ITP; phosphoenolpyruvate-forming) (EC 4.1.1.32, 4.1.1.49), encoded by HBUT_RS07550 [Hbut_1445].
- CO(2) + ADP + phosphoenolpyruvate ⇌ ATP + oxaloacetate in the intracellular. ATP:oxaloacetate carboxy-lyase (transphosphorylating;phosphoenolpyruvate-forming) (EC 4.1.1.49), encoded by HBUT_RS07550 [Hbut_1445].
- H(+) + oxaloacetate + phosphate ⇌ CO(2) + H2O + phosphoenolpyruvate in the intracellular. phosphate:oxaloacetate carboxy-lyase (adding phosphate;phosphoenolpyruvate-forming) (EC 4.1.1.31), encoded by HBUT_RS07550 [Hbut_1445].
- NAD(+) + (S)-malate ⇌ NADH(2-) + CO(2) + pyruvate in the intracellular. (S)-malate:NAD+ oxidoreductase (decarboxylating) (EC 1.1.1.38, 1.1.1.39, 1.1.1.40, 4.1.1.3), encoded by HBUT_RS00790 [Hbut_0153] or MetaCyc_GC56_153_MONOMER.
- H(+) + H(+) + pyruvate + Thiamine diphosphate ⇌ CO(2) + 2-Hydroxyethyl-ThPP in the intracellular. pyruvate:thiamin diphosphate acetaldehydetransferase (decarboxylating) (EC 1.2.4.1, 2.2.1.6, 4.1.1.1), encoded by HBUT_RS05545 [Hbut_1061] or HBUT_RS03465 [Hbut_0667] or HBUT_RS03470 [Hbut_0668] or HBUT_RS03475 [Hbut_0669] or porB [Hbut_0670] or porB [Hbut_0729] or HBUT_RS03820 [Hbut_0730] or HBUT_RS03825 [Hbut_0731] or HBUT_RS03830 [Hbut_0732].
- H(+) + [Dihydrolipoyllysine-residue acetyltransferase] S-acetyldihydrolipoyllysine + Thiamine diphosphate ⇌ 2-Hydroxyethyl-ThPP + Enzyme N6-(lipoyl)lysine in the intracellular. R03270 (EC 1.2.4.1), encoded by HBUT_RS05545 [Hbut_1061] or HBUT_RS03465 [Hbut_0667] or HBUT_RS03470 [Hbut_0668] or HBUT_RS03475 [Hbut_0669] or porB [Hbut_0670] or porB [Hbut_0729] or HBUT_RS03820 [Hbut_0730] or HBUT_RS03825 [Hbut_0731] or HBUT_RS03830 [Hbut_0732].
- H(+) + NADH(2-) + Enzyme N6-(lipoyl)lysine ⇌ dihydrolipoylprotein + NAD(+) in the intracellular. enzyme N6-(dihydrolipoyl)lysine:NAD+ oxidoreductase (EC 1.8.1.4), encoded by HBUT_RS05545 [Hbut_1061] or HBUT_RS05140 [Hbut_0983] or HBUT_RS03465 [Hbut_0667] or HBUT_RS03470 [Hbut_0668] or HBUT_RS03475 [Hbut_0669] or porB [Hbut_0670] or porB [Hbut_0729] or HBUT_RS03820 [Hbut_0730] or HBUT_RS03825 [Hbut_0731] or HBUT_RS03830 [Hbut_0732].
- dihydrolipoylprotein + acetyl-CoA(4-) ⇌ CoA + [Dihydrolipoyllysine-residue acetyltransferase] S-acetyldihydrolipoyllysine in the intracellular. acetyl-CoA:enzyme N6-(dihydrolipoyl)lysine S-acetyltransferase (EC 2.3.1.12), encoded by HBUT_RS05545 [Hbut_1061] or HBUT_RS03465 [Hbut_0667] or HBUT_RS03470 [Hbut_0668] or HBUT_RS03475 [Hbut_0669] or porB [Hbut_0670] or porB [Hbut_0729] or HBUT_RS03820 [Hbut_0730] or HBUT_RS03825 [Hbut_0731] or HBUT_RS03830 [Hbut_0732].
- H(+) + NADH(2-) + oxaloacetate ⇌ NAD(+) + (S)-malate in the intracellular. (S)-malate:NAD+ oxidoreductase (EC 1.1.1.299, 1.1.1.37, 1.1.1.38), encoded by MetaCyc_GC56_312_MONOMER.
- H2O + fumarate(2-) ⇌ (S)-malate in the intracellular. (S)-malate hydro-lyase (fumarate-forming) (EC 4.2.1.2), encoded by HBUT_RS00815 [Hbut_0158] or HBUT_RS00820 [Hbut_0159] or MetaCyc_GC56_159_MONOMER.
- CO(2) + pyruvate + NADPH ⇌ NADP(+) + (S)-malate in the intracellular. (S)-Malate:NADP+ oxidoreductase(oxaloacetate-decarboxylating) (EC 1.1.1.38, 1.1.1.39, 1.1.1.40, 4.1.1.3), encoded by MetaCyc_GC56_153_MONOMER.
- pyruvate + ribonucleoside triphosphate ⇌ ribonucleoside diphosphate + phosphoenolpyruvate in the intracellular. NTP:pyruvate O2-phosphotransferase (EC 2.7.1.40), encoded by pyk [Hbut_0985].
- H2O + pyruvate + ATP ⇌ 2 H(+) + AMP + phosphoenolpyruvate + phosphate in the intracellular. ATP:pyruvate,water phosphotransferase (EC 2.7.9.2), encoded by pyk [Hbut_0985].
- CoA + pyruvate ⇌ acetyl-CoA(4-) + formate in the intracellular. Acetyl-CoA:formate C-acetyltransferase (EC 1.97.1.4, 2.3.1.54), encoded by HBUT_RS03465 [Hbut_0667] or HBUT_RS03470 [Hbut_0668] or HBUT_RS03475 [Hbut_0669] or porB [Hbut_0670] or porB [Hbut_0729] or HBUT_RS03820 [Hbut_0730] or HBUT_RS03825 [Hbut_0731] or HBUT_RS03830 [Hbut_0732] or HBUT_RS05545 [Hbut_1061].
- H(+) + (R)-lactate + glutathione ⇌ (R)-S-lactoylglutathionate(1-) + H2O in the intracellular. (R)-S-Lactoylglutathione hydrolase (EC 3.1.2.6), encoded by HBUT_RS01690 [Hbut_0320].
- succinate(2-) + Ubiquinone ⇌ Ubiquinol + fumarate(2-) in the intracellular. Succinate:ubiquinone oxidoreductase (EC 1.3.5.1), encoded by HBUT_RS00795 [Hbut_0154] or sdhC [Hbut_0155] or HBUT_RS00810 [Hbut_0157].